Biosynthesis of secondary metabolites - Vibrio atlanticus (part 1 of 3)
KEGG pathway vsp01110
Organism: Vibrio atlanticus (Prokaryotes > Bacteria > other Gammaproteobacteria > Vibrio)
Projected from a reference pathway through KEGG orthologs, so not all of it need apply to this organism.
Class: Pathway map

Heme biosynthesis, plants and bacteria, glutamate => heme (module M00121, complete in this genome):
Step 1: L-Glutamate <=> L-Glutamyl-tRNA(Glu). tRNA(Glu) + L-Glutamate + ATP <=> L-Glutamyl-tRNA(Glu) + Diphosphate + AMP (R05578, EC 6.1.1.17). Catalysed by glutamyl-tRNA synthetase: VS_0769.
Step 2: L-Glutamyl-tRNA(Glu) <=> (S)-4-Amino-5-oxopentanoate. L-Glutamyl-tRNA(Glu) + NADPH + H+ <=> (S)-4-Amino-5-oxopentanoate + tRNA(Glu) + NADP+ (R04109, EC 1.2.1.70). Catalysed by glutamyl-tRNA reductase: VS_0751.
Step 3: (S)-4-Amino-5-oxopentanoate <=> 5-Aminolevulinate. 5-Aminolevulinate <=> (S)-4-Amino-5-oxopentanoate (R02272, EC 5.4.3.8). Catalysed by glutamate-1-semialdehyde 2,1-aminomutase: VS_2502.
Step 4: 5-Aminolevulinate <=> Porphobilinogen. 2 5-Aminolevulinate <=> Porphobilinogen + 2 H2O (R00036, EC 4.2.1.24). Catalysed by porphobilinogen synthase: VS_0105.
Step 5: Porphobilinogen <=> Hydroxymethylbilane. 4 Porphobilinogen + H2O <=> Hydroxymethylbilane + 4 Ammonia (R00084, EC 2.5.1.61). Catalysed by hydroxymethylbilane synthase: VS_3052.
Step 6: Hydroxymethylbilane <=> Uroporphyrinogen III. Hydroxymethylbilane <=> Uroporphyrinogen III + H2O (R03165, EC 4.2.1.75). Catalysed by uroporphyrinogen-III synthase: VS_3053.
Step 7: Uroporphyrinogen III <=> Coproporphyrinogen III. Uroporphyrinogen III <=> Coproporphyrinogen III + 4 CO2 (R03197, EC 4.1.1.37). Catalysed by uroporphyrinogen decarboxylase: VS_2959.
Step 8: Coproporphyrinogen III <=> Protoporphyrinogen IX. Coproporphyrinogen III + Oxygen <=> Protoporphyrinogen IX + 2 CO2 + 2 H2O (R03220, EC 1.3.3.3). Catalysed by coproporphyrinogen III oxidase: VS_3118. Alternatively: Coproporphyrinogen III + 2 S-Adenosyl-L-methionine <=> Protoporphyrinogen IX + 2 CO2 + 2 L-Methionine + 2 5'-Deoxyadenosine (R06895, EC 1.3.98.3). Catalysed by oxygen-independent coproporphyrinogen III oxidase: VS_0116.
Step 9: Protoporphyrinogen IX <=> Protoporphyrin. Protoporphyrinogen IX + 3 Quinone <=> Protoporphyrin + 3 Hydroquinone (R09489, EC 1.3.5.3). Catalysed by menaquinone-dependent protoporphyrinogen oxidase: VS_0044.
Step 10: Protoporphyrin <=> Heme. Protoporphyrin + Fe2+ <=> Heme + 2 H+ (R00310, EC 4.98.1.1). Catalysed by protoporphyrin/coproporphyrin ferrochelatase: VS_2267.

Valine/isoleucine biosynthesis, pyruvate => valine / 2-oxobutanoate => isoleucine (module M00019, complete in this genome):
Step 1: Pyruvate <=> (S)-2-Acetolactate. (S)-2-Acetolactate + CO2 <=> 2 Pyruvate (R00226, EC 2.2.1.6). Catalysed by acetolactate synthase I/II/III large subunit: VS_0388, VS_3143; acetolactate synthase I/III small subunit: VS_0389; acetolactate synthase II small subunit: VS_3144.
Step 2: (S)-2-Acetolactate <=> 3-Hydroxy-3-methyl-2-oxobutanoic acid (R05071, EC 1.1.1.86). Catalysed by ketol-acid reductoisomerase: VS_0061.
Step 3: 3-Hydroxy-3-methyl-2-oxobutanoic acid <=> (R)-2,3-Dihydroxy-3-methylbutanoate. (R)-2,3-Dihydroxy-3-methylbutanoate + NADP+ <=> 3-Hydroxy-3-methyl-2-oxobutanoic acid + NADPH + H+ (R04440, EC 1.1.1.86). Catalysed by ketol-acid reductoisomerase: VS_0061.
  Alternative to steps 2-3: (S)-2-Acetolactate => (R)-2,3-Dihydroxy-3-methylbutanoate. (R)-2,3-Dihydroxy-3-methylbutanoate + NADP+ <=> (S)-2-Acetolactate + NADPH + H+ (R04439, EC 1.1.1.86). Catalysed by ketol-acid reductoisomerase: VS_0061.
Step 4: (R)-2,3-Dihydroxy-3-methylbutanoate <=> 3-Methyl-2-oxobutanoic acid. (R)-2,3-Dihydroxy-3-methylbutanoate <=> 3-Methyl-2-oxobutanoic acid + H2O (R04441, EC 4.2.1.9). Catalysed by dihydroxy-acid dehydratase: VS_3146.
Step 5: 3-Methyl-2-oxobutanoic acid <=> L-Valine. L-Valine + 2-Oxoglutarate <=> 3-Methyl-2-oxobutanoic acid + L-Glutamate (R01214, EC 2.6.1.42). Catalysed by branched-chain amino acid aminotransferase: VS_3145.
Step 6: New starting compound: 2-Oxobutanoate <=> (S)-2-Aceto-2-hydroxybutanoate. Pyruvate + 2-Oxobutanoate <=> (S)-2-Aceto-2-hydroxybutanoate + CO2 (R08648, EC 2.2.1.6). Catalysed by acetolactate synthase I/II/III large subunit: VS_0388, VS_3143; acetolactate synthase I/III small subunit: VS_0389; acetolactate synthase II small subunit: VS_3144.
Step 7: (S)-2-Aceto-2-hydroxybutanoate <=> (R)-3-Hydroxy-3-methyl-2-oxopentanoate (R05069, EC 1.1.1.86). Catalysed by ketol-acid reductoisomerase: VS_0061.
Step 8: (R)-3-Hydroxy-3-methyl-2-oxopentanoate <=> (R)-2,3-Dihydroxy-3-methylpentanoate. (R)-2,3-Dihydroxy-3-methylpentanoate + NADP+ <=> (R)-3-Hydroxy-3-methyl-2-oxopentanoate + NADPH + H+ (R05068, EC 1.1.1.86). Catalysed by ketol-acid reductoisomerase: VS_0061.
Step 9: (R)-2,3-Dihydroxy-3-methylpentanoate <=> (S)-3-Methyl-2-oxopentanoic acid. (R)-2,3-Dihydroxy-3-methylpentanoate <=> (S)-3-Methyl-2-oxopentanoic acid + H2O (R05070, EC 4.2.1.9). Catalysed by dihydroxy-acid dehydratase: VS_3146.
Step 10: (S)-3-Methyl-2-oxopentanoic acid <=> L-Isoleucine. L-Isoleucine + 2-Oxoglutarate <=> (S)-3-Methyl-2-oxopentanoic acid + L-Glutamate (R02199, EC 2.6.1.42). Catalysed by branched-chain amino acid aminotransferase: VS_3145.

Histidine biosynthesis, PRPP => histidine (module M00026, complete in this genome):
Step 1: 5-Phospho-alpha-D-ribose 1-diphosphate <=> 1-(5-Phospho-D-ribosyl)-ATP. 1-(5-Phospho-D-ribosyl)-ATP + Diphosphate <=> ATP + 5-Phospho-alpha-D-ribose 1-diphosphate (R01071, EC 2.4.2.17). Catalysed by ATP phosphoribosyltransferase: VS_2026.
Step 2: 1-(5-Phospho-D-ribosyl)-ATP <=> Phosphoribosyl-AMP. 1-(5-Phospho-D-ribosyl)-ATP + H2O <=> Phosphoribosyl-AMP + Diphosphate (R04035, EC 3.6.1.31). Catalysed by phosphoribosyl-AMP cyclohydrolase / phosphoribosyl-ATP pyrophosphohydrolase: VS_2019.
Step 3: Phosphoribosyl-AMP <=> 5-(5-Phospho-D-ribosylaminoformimino)-1-(5-phosphoribosyl)-imidazole-4-carboxamide. Phosphoribosyl-AMP + H2O <=> 5-(5-Phospho-D-ribosylaminoformimino)-1-(5-phosphoribosyl)-imidazole-4-carboxamide (R04037, EC 3.5.4.19). Catalysed by phosphoribosyl-AMP cyclohydrolase / phosphoribosyl-ATP pyrophosphohydrolase: VS_2019.
Step 4: 5-(5-Phospho-D-ribosylaminoformimino)-1-(5-phosphoribosyl)-imidazole-4-carboxamide <=> N-(5'-Phospho-D-1'-ribulosylformimino)-5-amino-1-(5''-phospho-D-ribosyl)-4-imidazolecarboxamide (R04640, EC 5.3.1.16). Catalysed by phosphoribosylformimino-5-aminoimidazole carboxamide ribotide isomerase: VS_2021.
Step 5: N-(5'-Phospho-D-1'-ribulosylformimino)-5-amino-1-(5''-phospho-D-ribosyl)-4-imidazolecarboxamide <=> D-erythro-1-(Imidazol-4-yl)glycerol 3-phosphate. N-(5'-Phospho-D-1'-ribulosylformimino)-5-amino-1-(5''-phospho-D-ribosyl)-4-imidazolecarboxamide + L-Glutamine <=> D-erythro-1-(Imidazol-4-yl)glycerol 3-phosphate + 1-(5'-Phosphoribosyl)-5-amino-4-imidazolecarboxamide + L-Glutamate (R04558, EC 4.3.2.10). Catalysed by imidazole glycerol-phosphate synthase subunit HisF: VS_2020; imidazole glycerol-phosphate synthase subunit HisH: VS_2022.
Step 6: D-erythro-1-(Imidazol-4-yl)glycerol 3-phosphate <=> 3-(Imidazol-4-yl)-2-oxopropyl phosphate. D-erythro-1-(Imidazol-4-yl)glycerol 3-phosphate <=> 3-(Imidazol-4-yl)-2-oxopropyl phosphate + H2O (R03457, EC 4.2.1.19). Catalysed by imidazoleglycerol-phosphate dehydratase / histidinol-phosphatase: VS_2023.
Step 7: 3-(Imidazol-4-yl)-2-oxopropyl phosphate <=> L-Histidinol phosphate. L-Histidinol phosphate + 2-Oxoglutarate <=> 3-(Imidazol-4-yl)-2-oxopropyl phosphate + L-Glutamate (R03243, EC 2.6.1.9). Catalysed by histidinol-phosphate aminotransferase: VS_1152, VS_2024.
Step 8: L-Histidinol phosphate <=> L-Histidinol. L-Histidinol phosphate + H2O <=> L-Histidinol + Orthophosphate (R03013, EC 3.1.3.15). Catalysed by imidazoleglycerol-phosphate dehydratase / histidinol-phosphatase: VS_2023.
Step 9: L-Histidinol <=> L-Histidinal. L-Histidinol + NAD+ <=> L-Histidinal + NADH + H+ (R03012, EC 1.1.1.23). Catalysed by histidinol dehydrogenase: VS_2025.
Step 10: L-Histidinal <=> L-Histidine. L-Histidinal + H2O + NAD+ <=> L-Histidine + NADH + H+ (R01163, EC 1.1.1.23). Catalysed by histidinol dehydrogenase: VS_2025.

Riboflavin biosynthesis, plants and bacteria, GTP => riboflavin/FMN/FAD (module M00125, complete in this genome):
Step 1: GTP <=> 2,5-Diamino-6-(5-phospho-D-ribosylamino)pyrimidin-4(3H)-one. GTP + 4 H2O <=> Formate + 2,5-Diamino-6-(5-phospho-D-ribosylamino)pyrimidin-4(3H)-one + 2 Orthophosphate (R00425, EC 3.5.4.25). Catalysed by GTP cyclohydrolase II: VS_1924; 3,4-dihydroxy 2-butanone 4-phosphate synthase / GTP cyclohydrolase II: VS_2411.
Step 2: 2,5-Diamino-6-(5-phospho-D-ribosylamino)pyrimidin-4(3H)-one <=> 5-Amino-6-(5'-phosphoribosylamino)uracil. 2,5-Diamino-6-(5-phospho-D-ribosylamino)pyrimidin-4(3H)-one + H2O <=> 5-Amino-6-(5'-phosphoribosylamino)uracil + Ammonia (R03459, EC 3.5.4.26). Catalysed by diaminohydroxyphosphoribosylaminopyrimidine deaminase / 5-amino-6-(5-phosphoribosylamino)uracil reductase: VS_2413.
Step 3: 5-Amino-6-(5'-phosphoribosylamino)uracil <=> 5-Amino-6-(5'-phospho-D-ribitylamino)uracil. 5-Amino-6-(5'-phospho-D-ribitylamino)uracil + NADP+ <=> 5-Amino-6-(5'-phosphoribosylamino)uracil + NADPH + H+ (R03458, EC 1.1.1.193). Catalysed by diaminohydroxyphosphoribosylaminopyrimidine deaminase / 5-amino-6-(5-phosphoribosylamino)uracil reductase: VS_2413.
Step 4: 5-Amino-6-(5'-phospho-D-ribitylamino)uracil <=> 5-Amino-6-(1-D-ribitylamino)uracil. 5-Amino-6-(5'-phospho-D-ribitylamino)uracil + H2O <=> 5-Amino-6-(1-D-ribitylamino)uracil + Orthophosphate (R07280, EC 3.1.3.104). Catalysed by FMN hydrolase / 5-amino-6-(5-phospho-D-ribitylamino)uracil phosphatase: VS_3044.
Step 5: New starting compound: D-Ribulose 5-phosphate <=> L-3,4-Dihydroxybutan-2-one 4-phosphate. D-Ribulose 5-phosphate <=> L-3,4-Dihydroxybutan-2-one 4-phosphate + Formate (R07281, EC 4.1.99.12). Catalysed by 3,4-dihydroxy 2-butanone 4-phosphate synthase: VS_II1263; 3,4-dihydroxy 2-butanone 4-phosphate synthase / GTP cyclohydrolase II: VS_2411.
Step 6: 5-Amino-6-(1-D-ribitylamino)uracil + L-3,4-Dihydroxybutan-2-one 4-phosphate <=> 6,7-Dimethyl-8-(D-ribityl)lumazine. 5-Amino-6-(1-D-ribitylamino)uracil + L-3,4-Dihydroxybutan-2-one 4-phosphate <=> 6,7-Dimethyl-8-(D-ribityl)lumazine + 2 H2O + Orthophosphate (R04457, EC 2.5.1.78). Catalysed by 6,7-dimethyl-8-ribityllumazine synthase: VS_2410.
Step 7: 6,7-Dimethyl-8-(D-ribityl)lumazine <=> Riboflavin. 2 6,7-Dimethyl-8-(D-ribityl)lumazine <=> Riboflavin + 5-Amino-6-(1-D-ribitylamino)uracil (R00066, EC 2.5.1.9). Catalysed by riboflavin synthase: VS_1516, VS_2412.
Step 8: Riboflavin <=> FMN. ATP + Riboflavin <=> ADP + FMN (R00549, EC 2.7.1.26). Catalysed by riboflavin kinase / FMN adenylyltransferase: VS_0535.
Step 9: FMN <=> FAD. ATP + FMN <=> Diphosphate + FAD (R00161, EC 2.7.7.2). Catalysed by riboflavin kinase / FMN adenylyltransferase: VS_0535.

Menaquinone biosynthesis, chorismate (+ polyprenyl-PP) => menaquinol (module M00116, complete in this genome):
Step 1: Chorismate <=> Isochorismate (R01717, EC 5.4.4.2). Catalysed by menaquinone-specific isochorismate synthase: VS_2192.
Step 2: Isochorismate <=> 2-Succinyl-5-enolpyruvyl-6-hydroxy-3-cyclohexene-1-carboxylate. Isochorismate + 2-Oxoglutarate <=> 2-Succinyl-5-enolpyruvyl-6-hydroxy-3-cyclohexene-1-carboxylate + CO2 (R08165, EC 2.2.1.9). Catalysed by 2-succinyl-5-enolpyruvyl-6-hydroxy-3-cyclohexene-1-carboxylate synthase: VS_2191.
Step 3: 2-Succinyl-5-enolpyruvyl-6-hydroxy-3-cyclohexene-1-carboxylate <=> (1R,6R)-6-Hydroxy-2-succinylcyclohexa-2,4-diene-1-carboxylate. 2-Succinyl-5-enolpyruvyl-6-hydroxy-3-cyclohexene-1-carboxylate <=> (1R,6R)-6-Hydroxy-2-succinylcyclohexa-2,4-diene-1-carboxylate + Pyruvate (R08166, EC 4.2.99.20). Catalysed by 2-succinyl-6-hydroxy-2,4-cyclohexadiene-1-carboxylate synthase: VS_2190.
Step 4: (1R,6R)-6-Hydroxy-2-succinylcyclohexa-2,4-diene-1-carboxylate <=> 2-Succinylbenzoate. 2-Succinylbenzoate + H2O <=> (1R,6R)-6-Hydroxy-2-succinylcyclohexa-2,4-diene-1-carboxylate (R04031, EC 4.2.1.113). Catalysed by o-succinylbenzoate synthase: VS_2188.
Step 5: 2-Succinylbenzoate <=> 2-Succinylbenzoyl-CoA. ATP + 2-Succinylbenzoate + CoA <=> AMP + Diphosphate + 2-Succinylbenzoyl-CoA (R04030, EC 6.2.1.26). Catalysed by o-succinylbenzoate---CoA ligase: VS_2187.
Step 6: 2-Succinylbenzoyl-CoA <=> 1,4-Dihydroxy-2-naphthoyl-CoA. 2-Succinylbenzoyl-CoA <=> 1,4-Dihydroxy-2-naphthoyl-CoA + H2O (R07263, EC 4.1.3.36). Catalysed by naphthoate synthase: VS_2189.
Step 7: 1,4-Dihydroxy-2-naphthoyl-CoA <=> 1,4-Dihydroxy-2-naphthoate. 1,4-Dihydroxy-2-naphthoyl-CoA + H2O <=> 1,4-Dihydroxy-2-naphthoate + CoA (R07262, EC 3.1.2.28). Catalysed by 1,4-dihydroxy-2-naphthoyl-CoA hydrolase: VS_II0770.
Step 8: 1,4-Dihydroxy-2-naphthoate + all-trans-Polyprenyl diphosphate <=> Demethylmenaquinol. all-trans-Polyprenyl diphosphate + 1,4-Dihydroxy-2-naphthoate <=> Demethylmenaquinol + Diphosphate + CO2 (R10757, EC 2.5.1.74). Catalysed by 1,4-dihydroxy-2-naphthoate polyprenyltransferase: VS_2903.
Step 9: Demethylmenaquinol <=> Menaquinol. Demethylmenaquinol + S-Adenosyl-L-methionine <=> Menaquinol + S-Adenosyl-L-homocysteine (R09736, EC 2.1.1.163). Catalysed by demethylmenaquinone methyltransferase / 2-methoxy-6-polyprenyl-1,4-benzoquinol methylase: VS_0098.

Ubiquinone biosynthesis, prokaryotes, chorismate (+ polyprenyl-PP) => ubiquinol (module M00117, complete in this genome):
Step 1: Chorismate <=> 4-Hydroxybenzoate. 4-Hydroxybenzoate + Pyruvate <=> Chorismate (R01302, EC 4.1.3.40). Catalysed by chorismate lyase: VS_3013.
Step 2: 4-Hydroxybenzoate + all-trans-Polyprenyl diphosphate <=> 4-Hydroxy-3-polyprenylbenzoate. all-trans-Polyprenyl diphosphate + 4-Hydroxybenzoate <=> 4-Hydroxy-3-polyprenylbenzoate + Diphosphate (R05000, EC 2.5.1.39). Catalysed by 4-hydroxybenzoate polyprenyltransferase: VS_3012.
Step 3: 4-Hydroxy-3-polyprenylbenzoate <=> 2-Polyprenylphenol. 2-Polyprenylphenol + CO2 <=> 4-Hydroxy-3-polyprenylbenzoate (R04985, EC 4.1.1.98). Catalysed by 4-hydroxy-3-polyprenylbenzoate decarboxylase: VS_3069; flavin prenyltransferase: VS_2769.
Step 4: 2-Polyprenylphenol <=> 2-Polyprenyl-6-hydroxyphenol. 2-Polyprenylphenol + NADPH + H+ + Oxygen <=> 2-Polyprenyl-6-hydroxyphenol + NADP+ + H2O (R08768, EC 1.14.13.240). Catalysed by 2-polyprenylphenol 6-hydroxylase: VS_2633.
Step 5: 2-Polyprenyl-6-hydroxyphenol <=> 2-Polyprenyl-6-methoxyphenol. 2-Polyprenyl-6-hydroxyphenol + S-Adenosyl-L-methionine <=> 2-Polyprenyl-6-methoxyphenol + S-Adenosyl-L-homocysteine (R08769, EC 2.1.1.222). Catalysed by 2-polyprenyl-6-hydroxyphenyl methylase / 3-demethylubiquinone-9 3-methyltransferase: VS_1937.
Step 6: 2-Polyprenyl-6-methoxyphenol <=> 2-Methoxy-6-all-trans-polyprenyl-1,4-benzoquinol. 2-Polyprenyl-6-methoxyphenol + Oxygen <=> 2-Methoxy-6-all-trans-polyprenyl-1,4-benzoquinol + H2O (R12658, EC 1.14.13.-). Catalysed by 2-octaprenyl-6-methoxyphenol hydroxylase: VS_2634.
Step 7: 2-Methoxy-6-all-trans-polyprenyl-1,4-benzoquinol <=> 5-Methoxy-2-methyl-3-(all-trans-polyprenyl)benzene-1,4-diol. S-Adenosyl-L-methionine + 2-Methoxy-6-all-trans-polyprenyl-1,4-benzoquinol <=> S-Adenosyl-L-homocysteine + 5-Methoxy-2-methyl-3-(all-trans-polyprenyl)benzene-1,4-diol (R09737, EC 2.1.1.201). Catalysed by demethylmenaquinone methyltransferase / 2-methoxy-6-polyprenyl-1,4-benzoquinol methylase: VS_0098.
Step 8: 5-Methoxy-2-methyl-3-(all-trans-polyprenyl)benzene-1,4-diol <=> 3-Demethylubiquinol. 5-Methoxy-2-methyl-3-(all-trans-polyprenyl)benzene-1,4-diol + Reduced acceptor + Oxygen <=> 3-Demethylubiquinol + Acceptor + H2O (R12067, EC 1.14.99.60). Catalysed by 3-demethoxyubiquinol 3-hydroxylase: VS_0725.
Step 9: 3-Demethylubiquinol <=> Ubiquinol. S-Adenosyl-L-methionine + 3-Demethylubiquinol <=> S-Adenosyl-L-homocysteine + Ubiquinol (R12657, EC 2.1.1.64). Catalysed by 2-polyprenyl-6-hydroxyphenyl methylase / 3-demethylubiquinone-9 3-methyltransferase: VS_1937.

Ubiquinone biosynthesis, O2-independent, prokaryotes, chorismate (+ polyprenyl-PP) => ubiquinol (module M00989, complete in this genome):
Step 1: Chorismate <=> 4-Hydroxybenzoate. Reaction R01302 (VS_3013), as in step 1 of module M00117.
Step 2: 4-Hydroxybenzoate + all-trans-Polyprenyl diphosphate <=> 4-Hydroxy-3-polyprenylbenzoate. Reaction R05000 (VS_3012), as in step 2 of module M00117.
Step 3: 4-Hydroxy-3-polyprenylbenzoate <=> 2-Polyprenylphenol. Reaction R04985 (VS_3069, VS_2769), as in step 3 of module M00117.
Step 4: 2-Polyprenylphenol <=> 2-Polyprenyl-6-hydroxyphenol. 2-Polyprenylphenol + Prephenate + Acceptor <=> 2-Polyprenyl-6-hydroxyphenol + Phenylpyruvate + CO2 + Reduced acceptor (R13439, EC 1.97.1.15). Catalysed by 2-(all-trans-polyprenyl)phenol 6-hydroxylase (prephenate) UbiU: VS_2473; 2-(all-trans-polyprenyl)phenol 6-hydroxylase (prephenate) UbiV: VS_2474.
Step 5: 2-Polyprenyl-6-hydroxyphenol <=> 2-Polyprenyl-6-methoxyphenol. Reaction R08769 (VS_1937), as in step 5 of module M00117.
Step 6: 2-Polyprenyl-6-methoxyphenol <=> 2-Methoxy-6-all-trans-polyprenyl-1,4-benzoquinol. 2-Polyprenyl-6-methoxyphenol + Prephenate + Acceptor <=> 2-Methoxy-6-all-trans-polyprenyl-1,4-benzoquinol + Phenylpyruvate + CO2 + Reduced acceptor (R13440, EC 1.97.1.15). Catalysed by 2-(all-trans-polyprenyl)phenol 6-hydroxylase (prephenate) UbiU: VS_2473; 2-(all-trans-polyprenyl)phenol 6-hydroxylase (prephenate) UbiV: VS_2474.
Step 7: 2-Methoxy-6-all-trans-polyprenyl-1,4-benzoquinol <=> 5-Methoxy-2-methyl-3-(all-trans-polyprenyl)benzene-1,4-diol. Reaction R09737 (VS_0098), as in step 7 of module M00117.
Step 8: 5-Methoxy-2-methyl-3-(all-trans-polyprenyl)benzene-1,4-diol <=> 3-Demethylubiquinol. 5-Methoxy-2-methyl-3-(all-trans-polyprenyl)benzene-1,4-diol + Prephenate + Acceptor <=> 3-Demethylubiquinol + Phenylpyruvate + CO2 + Reduced acceptor (R13441, EC 1.97.1.15). Catalysed by 2-(all-trans-polyprenyl)phenol 6-hydroxylase (prephenate) UbiU: VS_2473; 2-(all-trans-polyprenyl)phenol 6-hydroxylase (prephenate) UbiV: VS_2474.
Step 9: 3-Demethylubiquinol <=> Ubiquinol. Reaction R12657 (VS_1937), as in step 9 of module M00117.

Shikimate pathway, phosphoenolpyruvate + erythrose-4P => chorismate (module M00022, complete in this genome):
Step 1: Phosphoenolpyruvate + D-Erythrose 4-phosphate <=> 2-Dehydro-3-deoxy-D-arabino-heptonate 7-phosphate. Phosphoenolpyruvate + D-Erythrose 4-phosphate + H2O <=> 2-Dehydro-3-deoxy-D-arabino-heptonate 7-phosphate + Orthophosphate (R01826, EC 2.5.1.54). Catalysed by 3-deoxy-7-phosphoheptulonate synthase: VS_0547, VS_1406, VS_II0387.
Step 2: 2-Dehydro-3-deoxy-D-arabino-heptonate 7-phosphate <=> 3-Dehydroquinate. 2-Dehydro-3-deoxy-D-arabino-heptonate 7-phosphate <=> 3-Dehydroquinate + Orthophosphate (R03083, EC 4.2.3.4). Catalysed by 3-dehydroquinate synthase: VS_2871.
Step 3: 3-Dehydroquinate <=> 3-Dehydroshikimate. 3-Dehydroquinate <=> 3-Dehydroshikimate + H2O (R03084, EC 4.2.1.10). Catalysed by 3-dehydroquinate dehydratase II: VS_2943.
Step 4: 3-Dehydroshikimate <=> Shikimate. Shikimate + NADP+ <=> 3-Dehydroshikimate + NADPH + H+ (R02413, EC 1.1.1.25). Catalysed by shikimate dehydrogenase: VS_3117.
Step 5: Shikimate <=> Shikimate 3-phosphate. ATP + Shikimate <=> ADP + Shikimate 3-phosphate (R02412, EC 2.7.1.71). Catalysed by shikimate kinase: VS_2872.
Step 6: Shikimate 3-phosphate <=> 5-O-(1-Carboxyvinyl)-3-phosphoshikimate. Phosphoenolpyruvate + Shikimate 3-phosphate <=> Orthophosphate + 5-O-(1-Carboxyvinyl)-3-phosphoshikimate (R03460, EC 2.5.1.19). Catalysed by 3-phosphoshikimate 1-carboxyvinyltransferase: VS_1079.
Step 7: 5-O-(1-Carboxyvinyl)-3-phosphoshikimate <=> Chorismate. 5-O-(1-Carboxyvinyl)-3-phosphoshikimate <=> Chorismate + Orthophosphate (R01714, EC 4.2.3.5). Catalysed by chorismate synthase: VS_0892.

Tryptophan biosynthesis, chorismate => tryptophan (module M00023, complete in this genome):
Step 1: Chorismate <=> Anthranilate. Chorismate + Ammonia <=> Anthranilate + Pyruvate + H2O (R00985, EC 4.1.3.27). Catalysed by anthranilate synthase component I: VS_1966; anthranilate synthase component II: VS_1967. Alternatively: Chorismate + L-Glutamine <=> Anthranilate + Pyruvate + L-Glutamate (R00986, EC 4.1.3.27). Catalysed by anthranilate synthase component I: VS_1966; anthranilate synthase component II: VS_1967.
Step 2: Anthranilate <=> N-(5-Phospho-D-ribosyl)anthranilate. N-(5-Phospho-D-ribosyl)anthranilate + Diphosphate <=> Anthranilate + 5-Phospho-alpha-D-ribose 1-diphosphate (R01073, EC 2.4.2.18). Catalysed by anthranilate phosphoribosyltransferase: VS_1968.
Step 3: N-(5-Phospho-D-ribosyl)anthranilate <=> 1-(2-Carboxyphenylamino)-1-deoxy-D-ribulose 5-phosphate (R03509, EC 5.3.1.24). Catalysed by indole-3-glycerol phosphate synthase / phosphoribosylanthranilate isomerase: VS_1969.
Step 4: 1-(2-Carboxyphenylamino)-1-deoxy-D-ribulose 5-phosphate <=> Indoleglycerol phosphate. 1-(2-Carboxyphenylamino)-1-deoxy-D-ribulose 5-phosphate <=> Indoleglycerol phosphate + CO2 + H2O (R03508, EC 4.1.1.48). Catalysed by indole-3-glycerol phosphate synthase / phosphoribosylanthranilate isomerase: VS_1969.
Step 5: Indoleglycerol phosphate <=> L-Tryptophan. L-Serine + Indoleglycerol phosphate <=> L-Tryptophan + D-Glyceraldehyde 3-phosphate + H2O (R02722, EC 4.2.1.20). Catalysed by tryptophan synthase alpha chain: VS_1971; tryptophan synthase beta chain: VS_1970.

Glyoxylate cycle (module M00012, complete in this genome):
Step 1: Acetyl-CoA + Oxaloacetate <=> Citrate. Citrate + CoA <=> Acetyl-CoA + H2O + Oxaloacetate (R00351, EC 2.3.3.1, 2.3.3.5). Catalysed by citrate synthase: VS_2249; 2-methylcitrate synthase: VS_1344.
Step 2: Citrate <=> cis-Aconitate. Citrate <=> cis-Aconitate + H2O (R01325, EC 4.2.1.3). Catalysed by aconitate hydratase 2 / 2-methylisocitrate dehydratase: VS_2522.
Step 3: cis-Aconitate <=> Isocitrate. Isocitrate <=> cis-Aconitate + H2O (R01900, EC 4.2.1.3). Catalysed by aconitate hydratase 2 / 2-methylisocitrate dehydratase: VS_2522.
Step 4: Isocitrate <=> Glyoxylate. Isocitrate <=> Succinate + Glyoxylate (R00479, EC 4.1.3.1). Catalysed by isocitrate/methylisocitrate lyase: VS_II0264.
Step 5: Acetyl-CoA + Glyoxylate <=> (S)-Malate. (S)-Malate + CoA <=> Acetyl-CoA + H2O + Glyoxylate (R00472, EC 2.3.3.9). Catalysed by malate synthase: VS_II0266, VS_II0268.
Step 6: (S)-Malate <=> Oxaloacetate. (S)-Malate + NAD+ <=> Oxaloacetate + NADH + H+ (R00342, EC 1.1.1.37). Catalysed by malate dehydrogenase: VS_0358.

Threonine biosynthesis, aspartate => homoserine => threonine (module M00018, complete in this genome):
Step 1: L-Aspartate <=> 4-Phospho-L-aspartate. ATP + L-Aspartate <=> ADP + 4-Phospho-L-aspartate (R00480, EC 2.7.2.4). Catalysed by aspartate kinase: VS_0316, VS_2582, VS_II0069; bifunctional aspartokinase / homoserine dehydrogenase 1: VS_0483; bifunctional aspartokinase / homoserine dehydrogenase 2: VS_2893.
Step 2: 4-Phospho-L-aspartate <=> L-Aspartate 4-semialdehyde. L-Aspartate 4-semialdehyde + Orthophosphate + NADP+ <=> 4-Phospho-L-aspartate + NADPH + H+ (R02291, EC 1.2.1.11). Catalysed by aspartate-semialdehyde dehydrogenase: VS_0901, VS_0955.
Step 3: L-Aspartate 4-semialdehyde <=> L-Homoserine. L-Homoserine + NAD+ <=> L-Aspartate 4-semialdehyde + NADH + H+ (R01773, EC 1.1.1.3). Catalysed by bifunctional aspartokinase / homoserine dehydrogenase 1: VS_0483; bifunctional aspartokinase / homoserine dehydrogenase 2: VS_2893. Alternatively: L-Homoserine + NADP+ <=> L-Aspartate 4-semialdehyde + NADPH + H+ (R01775, EC 1.1.1.3). Catalysed by bifunctional aspartokinase / homoserine dehydrogenase 1: VS_0483; bifunctional aspartokinase / homoserine dehydrogenase 2: VS_2893.
Step 4: L-Homoserine <=> O-Phospho-L-homoserine. ATP + L-Homoserine <=> ADP + O-Phospho-L-homoserine (R01771, EC 2.7.1.39). Catalysed by homoserine kinase: VS_0484.
Step 5: O-Phospho-L-homoserine <=> L-Threonine. O-Phospho-L-homoserine + H2O <=> L-Threonine + Orthophosphate (R01466, EC 4.2.3.1). Catalysed by threonine synthase: VS_0485.

Leucine biosynthesis, 2-oxoisovalerate => 2-oxoisocaproate (module M00432, complete in this genome):
Step 1: 3-Methyl-2-oxobutanoic acid + Acetyl-CoA <=> alpha-Isopropylmalate. alpha-Isopropylmalate + CoA <=> Acetyl-CoA + 3-Methyl-2-oxobutanoic acid + H2O (R01213, EC 2.3.3.13). Catalysed by 2-isopropylmalate synthase: VS_0380.
Step 2: alpha-Isopropylmalate <=> (2R,3S)-3-Isopropylmalate. alpha-Isopropylmalate <=> 2-Isopropylmaleate + H2O (R03968, EC 4.2.1.33). Catalysed by 3-isopropylmalate/(R)-2-methylmalate dehydratase large subunit: VS_0378; 3-isopropylmalate/(R)-2-methylmalate dehydratase small subunit: VS_0377. Then: (2R,3S)-3-Isopropylmalate <=> 2-Isopropylmaleate + H2O (R04001, EC 4.2.1.33). Catalysed by 3-isopropylmalate/(R)-2-methylmalate dehydratase large subunit: VS_0378; 3-isopropylmalate/(R)-2-methylmalate dehydratase small subunit: VS_0377.
Step 3: (2R,3S)-3-Isopropylmalate => 4-Methyl-2-oxopentanoate. (2R,3S)-3-Isopropylmalate + NAD+ <=> (2S)-2-Isopropyl-3-oxosuccinate + NADH + H+ (R04426, EC 1.1.1.85). Catalysed by 3-isopropylmalate dehydrogenase: VS_0379. Then: 4-Methyl-2-oxopentanoate + CO2 <=> (2S)-2-Isopropyl-3-oxosuccinate (R01652). Non-enzymatic.

dTDP-L-Rha biosynthesis, Glc-1P => dTDP-L-Rha (module M00793, complete in this genome):
Step 1: D-Glucose 1-phosphate <=> dTDP-glucose. dTTP + D-Glucose 1-phosphate <=> Diphosphate + dTDP-glucose (R02328, EC 2.7.7.24). Catalysed by glucose-1-phosphate thymidylyltransferase: rffH (VS_0228).
Step 2: dTDP-glucose <=> dTDP-4-oxo-6-deoxy-D-glucose. dTDP-glucose <=> dTDP-4-oxo-6-deoxy-D-glucose + H2O (R06513, EC 4.2.1.46). Catalysed by dTDP-glucose 4,6-dehydratase: rffG (VS_0227).
Step 3: dTDP-4-oxo-6-deoxy-D-glucose <=> dTDP-4-dehydro-beta-L-rhamnose (R06514, EC 5.1.3.13). Catalysed by dTDP-4-dehydrorhamnose 3,5-epimerase: VS_0229.
Step 4: dTDP-4-dehydro-beta-L-rhamnose <=> dTDP-L-rhamnose. dTDP-L-rhamnose + NADP+ <=> dTDP-4-dehydro-beta-L-rhamnose + NADPH + H+ (R02777, EC 1.1.1.133). Catalysed by dTDP-4-dehydrorhamnose reductase: VS_0230.

Phenylalanine biosynthesis, chorismate => phenylpyruvate => phenylalanine (module M00024, complete in this genome):
Step 1: Chorismate <=> Prephenate (R01715, EC 5.4.99.5). Catalysed by chorismate mutase / prephenate dehydratase: VS_0556; chorismate mutase / prephenate dehydrogenase: VS_0548.
Step 2: Prephenate <=> Phenylpyruvate. Prephenate <=> Phenylpyruvate + H2O + CO2 (R01373, EC 4.2.1.51). Catalysed by chorismate mutase / prephenate dehydratase: VS_0556.
Step 3: Phenylpyruvate <=> L-Phenylalanine. L-Phenylalanine + 2-Oxoglutarate <=> Phenylpyruvate + L-Glutamate (R00694, EC 2.6.1.1, 2.6.1.57, 2.6.1.9). Catalysed by aspartate aminotransferase: VS_II0715; histidinol-phosphate aminotransferase: VS_1152, VS_2024; aromatic-amino-acid transaminase: VS_1819.
